GCA_000026225.1 (dienerlab/2026_strain_course): THRBIOSYN-GS
Organism: an organism or community that the file does not name
7 reactions and 7 genes.

reaction | equation | compartment | EC | gene rule | PMID
rxn00337_c0: ATP:L-aspartate 4-phosphotransferase | ATP + L-Aspartate <-> ADP + 4-Phospho-L-aspartate | cytosol | 2.7.2.4 | CU928158_2_1 or CU928158_2_3618 or CU928158_2_3887 | -
rxn01643_c0: L-Aspartate-4-semialdehyde:NADP+ oxidoreductase (phosphorylating) | Phosphate + NADP + L-Aspartate4-semialdehyde <-> H+ + NADPH + 4-Phospho-L-aspartate | cytosol | 1.2.1.11 | CU928158_2_3240 or CU928158_2_781 | -
rxn01301_c0: L-Homoserine:NAD+ oxidoreductase | H+ + NADH + L-Aspartate4-semialdehyde -> NAD + L-Homoserine | cytosol | 1.1.1.3 | CU928158_2_1 or CU928158_2_3618 | -
rxn01300_c0: ATP:L-homoserine O-phosphotransferase | ATP + L-Homoserine -> H+ + ADP + O-Phospho-L-homoserine | cytosol | 2.7.1.39 | CU928158_2_2 | -
rxn01069_c0: O-phospho-L-homoserine phosphate-lyase (adding water;L-threonine-forming) | H2O + O-Phospho-L-homoserine <-> Phosphate + L-Threonine | cytosol | 4.2.3.1 | CU928158_2_3 | -
rxn01302_c0: L-Homoserine:NADP+ oxidoreductase | H+ + NADPH + L-Aspartate4-semialdehyde -> NADP + L-Homoserine | cytosol | 1.1.1.3 | CU928158_2_1 or CU928158_2_3618 | -
rxn03446_c0: O-Phospho-4-hydroxy-L-threonine phospho-lyase (adding water) | H2O + 4-(Phosphonooxy)-threonine <-> Phosphate + 4-Hydroxy-L-threonine | cytosol | 4.2.3.1 | CU928158_2_3 | -